Transport, periplasmatic in Salmonella enterica subsp enterica serovar Newport str CVM 19593 (part 2 of 2)
Subsystem of AGORA2 Salmonella enterica subsp enterica serovar Newport str CVM 19593, a genome-scale metabolic model of Salmonella enterica subsp enterica serovar Newport str CVM 19593, version 2.01. It holds 441 reactions.

219. glycine betaine diffusion extracellular to periplasm
   glycine betaine [extracellular space] <-> glycine betaine [periplasm]

220. Glycine betaine transport via ABC system, periplasmatic
   ATP [cytosol] + glycine betaine [periplasm] + H2O [cytosol] -> ADP [cytosol] + glycine betaine [cytosol] + H+ [cytosol] + phosphate [cytosol]

221. Glycerol 3-phosphate diffusion extracellular to periplasm
   Glycerol 3-phosphate [extracellular space] <-> Glycerol 3-phosphate [periplasm]

222. sn-Glycerol 3-phosphate transport via ABC system, periplasmatic, EC 3.6.3.20
   ATP [cytosol] + Glycerol 3-phosphate [periplasm] + H2O [cytosol] -> ADP [cytosol] + Glycerol 3-phosphate [cytosol] + H+ [cytosol] + phosphate [cytosol]

223. glycerol-3-phosphate transport in via proton symport irreversible, periplasmatic
   Glycerol 3-phosphate [periplasm] + H+ [periplasm] -> Glycerol 3-phosphate [cytosol] + H+ [cytosol]

224. Gly-Cys diffusion extracellular to periplasm
   Gly-Cys [extracellular space] <-> Gly-Cys [periplasm]

225. Gly-Cys ABC transporter, periplasmatic
   ATP [cytosol] + Gly-Cys [periplasm] + H2O [cytosol] -> ADP [cytosol] + Gly-Cys [cytosol] + H+ [cytosol] + phosphate [cytosol]

226. Glycerol diffusion extracellular to periplasm
   Glycerol [extracellular space] <-> Glycerol [periplasm]

227. Glycerol Transport via Channel, periplasmatic
   Glycerol [cytosol] <-> Glycerol [periplasm]

228. Glycyl-L-glutamine diffusion extracellular to periplasm
   Glycyl-L-glutamine [extracellular space] <-> Glycyl-L-glutamine [periplasm]

229. Glycyl-L-glutamine transport via ABC system, periplasmatic
   ATP [cytosol] + Glycyl-L-glutamine [periplasm] + H2O [cytosol] -> ADP [cytosol] + Glycyl-L-glutamine [cytosol] + H+ [cytosol] + phosphate [cytosol]

230. Glycyl-L-glutamate diffusion extracellular to periplasm
   Glycyl-L-glutamate [extracellular space] <-> Glycyl-L-glutamate [periplasm]

231. Glycyl-L-glutamate transport via ABC system, periplasmatic
   ATP [cytosol] + Glycyl-L-glutamate [periplasm] + H2O [cytosol] -> ADP [cytosol] + Glycyl-L-glutamate [cytosol] + H+ [cytosol] + phosphate [cytosol]

232. Glycylleucine diffusion extracellular to periplasm
   Glycylleucine [extracellular space] <-> Glycylleucine [periplasm]

233. Transport of Glycylleucine by the Apical Pept1 Amino Acid Transporters, periplasmatic
   Glycylleucine [periplasm] + H+ [periplasm] -> Glycylleucine [cytosol] + H+ [cytosol]

234. Glycyl-L-methionine diffusion extracellular to periplasm
   Glycyl-L-methionine [extracellular space] <-> Glycyl-L-methionine [periplasm]

235. Glycyl-L-methionine transport via ABC system, periplasmatic
   ATP [cytosol] + Glycyl-L-methionine [periplasm] + H2O [cytosol] -> ADP [cytosol] + Glycyl-L-methionine [cytosol] + H+ [cytosol] + phosphate [cytosol]

236. Glycylphenylalanine diffusion extracellular to periplasm
   Glycylphenylalanine [extracellular space] <-> Glycylphenylalanine [periplasm]

237. Glycyl-L-phenylalanine transport via ABC system, periplasmatic
   ATP [cytosol] + Glycylphenylalanine [periplasm] + H2O [cytosol] -> ADP [cytosol] + Glycylphenylalanine [cytosol] + H+ [cytosol] + phosphate [cytosol]

238. Glycylproline diffusion extracellular to periplasm
   Glycylproline [extracellular space] <-> Glycylproline [periplasm]

239. Glycyl-L-proline transport via ABC system, periplasmatic
   ATP [cytosol] + Glycylproline [periplasm] + H2O [cytosol] -> ADP [cytosol] + Glycylproline [cytosol] + H+ [cytosol] + phosphate [cytosol]

240. Glycyl-L-tyrosine diffusion extracellular to periplasm
   Glycyl-L-tyrosine [extracellular space] <-> Glycyl-L-tyrosine [periplasm]

241. Glycyl-L-tyrosine transport via ABC system, periplasmatic
   ATP [cytosol] + Glycyl-L-tyrosine [periplasm] + H2O [cytosol] -> ADP [cytosol] + Glycyl-L-tyrosine [cytosol] + H+ [cytosol] + phosphate [cytosol]

242. Glycine diffusion extracellular to periplasm
   Glycine [extracellular space] <-> Glycine [periplasm]

243. Glycine Reversible Transport via Proton Symport, periplasmatic
   Glycine [periplasm] + H+ [periplasm] <-> Glycine [cytosol] + H+ [cytosol]

244. Guanosine diffusion extracellular to periplasm
   Guanosine [extracellular space] <-> Guanosine [periplasm]

245. Guanosine Transport in via Proton Symport Reversible, periplasmatic
   Guanosine [periplasm] + H+ [periplasm] <-> Guanosine [cytosol] + H+ [cytosol]

246. Water diffusion extracellular to periplasm
   H2O [extracellular space] <-> H2O [periplasm]

247. H2O Transport via Diffusion, periplasmatic
   H2O [periplasm] <-> H2O [cytosol]

248. Hydrogen sulfide diffusion extracellular to periplasm
   Hydrogen sulfide [extracellular space] <-> Hydrogen sulfide [periplasm]

249. h2s transport (diffusion), periplasmatic
   Hydrogen sulfide [periplasm] <-> Hydrogen sulfide [cytosol]

250. Hexadecanoate (n-C16:0) diffusion extracellular to periplasm
   Hexadecanoate (n-C16:0) [extracellular space] <-> Hexadecanoate (n-C16:0) [periplasm]

251. Hexadecanoate transport via proton symport, periplasmatic
   H+ [periplasm] + Hexadecanoate (n-C16:0) [periplasm] -> H+ [cytosol] + Hexadecanoate (n-C16:0) [cytosol]

252. Mercury (Hg+2) ABC transporter, periplasmatic
   ATP [cytosol] + H2O [cytosol] + Hg2+ [cytosol] -> ADP [cytosol] + H+ [cytosol] + Hg2+ [periplasm] + phosphate [cytosol]

253. Hg2+ diffusion extracellular to periplasm
   Hg2+ [extracellular space] <-> Hg2+ [periplasm]

254. L-histidine diffusion extracellular to periplasm
   L-histidine [extracellular space] <-> L-histidine [periplasm]

255. Transport of L-Histidine by Y+ Transporter, periplasmatic
   L-histidine [cytosol] <-> L-histidine [periplasm]

256. L-histidine transport via ABC system, periplasmatic, EC 3.6.3.21
   ATP [cytosol] + H2O [cytosol] + L-histidine [periplasm] -> ADP [cytosol] + H+ [cytosol] + L-histidine [cytosol] + phosphate [cytosol]

257. L histidine transport in via proton symport, periplasmatic
   H+ [periplasm] + L-histidine [periplasm] -> H+ [cytosol] + L-histidine [cytosol]

258. Hypoxanthine diffusion extracellular to periplasm
   Hypoxanthine [extracellular space] <-> Hypoxanthine [periplasm]

259. Hypoxanthine transport irreversible, periplasmatic
   Hypoxanthine [periplasm] -> Hypoxanthine [cytosol]

260. proton diffusion extracellular to periplasm
   H+ [extracellular space] <-> H+ [periplasm]

261. L-Idonate diffusion extracellular to periplasm
   L-Idonate [extracellular space] <-> L-Idonate [periplasm]

262. L-idonate transport via proton symport, reversible, periplasmatic, EC 3.6.3
   H+ [periplasm] + L-Idonate [periplasm] <-> H+ [cytosol] + L-Idonate [cytosol]

263. L-isoleucine diffusion extracellular to periplasm
   L-isoleucine [extracellular space] <-> L-isoleucine [periplasm]

264. L-isoleucine transport via ABC system, periplasmatic
   ATP [cytosol] + H2O [cytosol] + L-isoleucine [periplasm] -> ADP [cytosol] + H+ [cytosol] + L-isoleucine [cytosol] + phosphate [cytosol]

265. L-isoleucine reversible transport via proton symport, periplasmatic
   H+ [periplasm] + L-isoleucine [periplasm] <-> H+ [cytosol] + L-isoleucine [cytosol]

266. Inosine diffusion extracellular to periplasm
   Inosine [extracellular space] <-> Inosine [periplasm]

267. Inosine Transport in via Proton Symport, Reversible, periplasmatic
   H+ [periplasm] + Inosine [periplasm] <-> H+ [cytosol] + Inosine [cytosol]

268. Isoniazid diffusion extracellular to periplasm
   Isoniazid [extracellular space] <-> Isoniazid [periplasm]

269. Isoniazid permease, periplasmatic
   Isoniazid [periplasm] <-> Isoniazid [cytosol]

270. potassium diffusion extracellular to periplasm
   potassium [extracellular space] <-> potassium [periplasm]

271. potassium transport via uniport reversible (facilitated diffusion), periplasmatic
   potassium [periplasm] <-> potassium [cytosol]

272. potassium proton antiporter irreversible, periplasmatic
   H+ [periplasm] + potassium [cytosol] -> H+ [cytosol] + potassium [periplasm]

273. D-lactate diffusion extracellular to periplasm
   D-lactate [extracellular space] <-> D-lactate [periplasm]

274. D-Lactate Transport via Proton Symport, periplasmatic
   H+ [periplasm] + D-lactate [periplasm] <-> H+ [cytosol] + D-lactate [cytosol]

275. L-lactate diffusion extracellular to periplasm
   L-lactate [extracellular space] <-> L-lactate [periplasm]

276. L-Lactate Reversible Transport via Proton Symport, periplasmatic
   H+ [periplasm] + L-lactate [periplasm] <-> H+ [cytosol] + L-lactate [cytosol]

277. L-leucine diffusion extracellular to periplasm
   L-leucine [extracellular space] <-> L-leucine [periplasm]

278. L-leucine transport via ABC system, periplasmatic
   ATP [cytosol] + H2O [cytosol] + L-leucine [periplasm] -> ADP [cytosol] + H+ [cytosol] + L-leucine [cytosol] + phosphate [cytosol]

279. L-leucine reversible transport via proton symport, periplasmatic
   H+ [periplasm] + L-leucine [periplasm] <-> H+ [cytosol] + L-leucine [cytosol]

280. Glycodeoxycholic Acid diffusion extracellular to periplasm
   Glycodeoxycholic Acid [extracellular space] <-> Glycodeoxycholic Acid [periplasm]

281. Maltohexaose diffusion extracellular to periplasm
   Maltohexaose [extracellular space] <-> Maltohexaose [periplasm]

282. maltohexaose transport via ABC system, periplasmatic
   ATP [cytosol] + H2O [cytosol] + Maltohexaose [periplasm] -> ADP [cytosol] + H+ [cytosol] + Maltohexaose [cytosol] + phosphate [cytosol]

283. maltotriose diffusion extracellular to periplasm
   maltotriose [extracellular space] <-> maltotriose [periplasm]

284. Maltotriose transport via ABC system, periplasmatic, EC 3.6.3
   ATP [cytosol] + H2O [cytosol] + maltotriose [periplasm] -> ADP [cytosol] + H+ [cytosol] + maltotriose [cytosol] + phosphate [cytosol]

285. Maltose diffusion extracellular to periplasm
   Maltose [extracellular space] <-> Maltose [periplasm]

286. maltose transport via ABC system, periplasmatic, EC 3.6.3.19
   ATP [cytosol] + H2O [cytosol] + Maltose [periplasm] -> ADP [cytosol] + H+ [cytosol] + Maltose [cytosol] + phosphate [cytosol]

287. maltose transport via PEP:Pyr PTS, periplasmatic
   Maltose [periplasm] + Phosphoenolpyruvate [cytosol] -> Maltose 6-phosphate [cytosol] + Pyruvate [cytosol]

288. (S)-malate(2-) diffusion extracellular to periplasm
   L-malate [extracellular space] <-> L-malate [periplasm]

289. na1[c]/malate symporter, periplasmatic
   L-malate [periplasm] + Sodium [periplasm] <-> L-malate [cytosol] + Sodium [cytosol]

290. L-malate reversible transport via proton symport, periplasmatic
   H+ [periplasm] + L-malate [periplasm] <-> H+ [cytosol] + L-malate [cytosol]

291. Malate transport via proton symport (2 H), periplasmatic
   2 H+ [periplasm] + L-malate [periplasm] -> 2 H+ [cytosol] + L-malate [cytosol]

292. D-Mannose 6-phosphate diffusion extracellular to periplasm
   D-Mannose 6-phosphate [extracellular space] <-> D-Mannose 6-phosphate [periplasm]

293. Mannose-6-phosphate transport via phosphate antiport, periplasmatic
   D-Mannose 6-phosphate [periplasm] + 2 phosphate [cytosol] -> D-Mannose 6-phosphate [cytosol] + 2 phosphate [periplasm]

294. mannotriose (beta-1,4) diffusion extracellular to periplasm
   mannotriose (beta-1,4) [extracellular space] <-> mannotriose (beta-1,4) [periplasm]

295. mannotriose transport via ABC transporter, periplasmatic
   ATP [cytosol] + H2O [cytosol] + mannotriose (beta-1,4) [periplasm] -> ADP [cytosol] + H+ [cytosol] + mannotriose (beta-1,4) [cytosol] + phosphate [cytosol]

296. D-Mannose diffusion extracellular to periplasm
   D-Mannose [extracellular space] <-> D-Mannose [periplasm]

297. mannose transport via ABC transporter, periplasmatic
   ATP [cytosol] + H2O [cytosol] + D-Mannose [periplasm] -> ADP [cytosol] + H+ [cytosol] + D-Mannose [cytosol] + phosphate [cytosol]

298. D-mannose transport via PEP:Pyr PTS, periplasmatic
   D-Mannose [periplasm] + Phosphoenolpyruvate [cytosol] -> D-Mannose 6-phosphate [cytosol] + Pyruvate [cytosol]

299. Melibiose diffusion extracellular to periplasm
   Melibiose [extracellular space] <-> Melibiose [periplasm]

300. melibiose transport via ABC system (import), periplasmatic
   ATP [cytosol] + H2O [cytosol] + Melibiose [periplasm] -> ADP [cytosol] + H+ [cytosol] + Melibiose [cytosol] + phosphate [cytosol]

301. Melibiose transport in via symport, reversible, periplasmatic
   H+ [periplasm] + Melibiose [periplasm] <-> H+ [cytosol] + Melibiose [cytosol]

302. methanol diffusion extracellular to periplasm
   methanol [extracellular space] <-> methanol [periplasm]

303. Methanol Diffusion, periplasmatic
   methanol [periplasm] <-> methanol [cytosol]

304. L-methionyl-L-alanine diffusion extracellular to periplasm
   L-methionyl-L-alanine [extracellular space] <-> L-methionyl-L-alanine [periplasm]

305. L-methionyl-L-alanine transport via ABC system, periplasmatic
   ATP [cytosol] + H2O [cytosol] + L-methionyl-L-alanine [periplasm] -> ADP [cytosol] + H+ [cytosol] + L-methionyl-L-alanine [cytosol] + phosphate [cytosol]

306. L-methionine-R-sulfoxide diffusion extracellular to periplasm
   L-methionine-R-sulfoxide [extracellular space] <-> L-methionine-R-sulfoxide [periplasm]

307. L-methionine R-oxide transport via ABC system, periplasmatic
   ATP [cytosol] + H2O [cytosol] + L-methionine-R-sulfoxide [periplasm] -> ADP [cytosol] + H+ [cytosol] + L-methionine-R-sulfoxide [cytosol] + phosphate [cytosol]

308. L-Methionine Sulfoxide diffusion extracellular to periplasm
   L-Methionine Sulfoxide [extracellular space] <-> L-Methionine Sulfoxide [periplasm]

309. L-methionine S-oxide transport via ABC system, periplasmatic
   ATP [cytosol] + H2O [cytosol] + L-Methionine Sulfoxide [periplasm] -> ADP [cytosol] + H+ [cytosol] + L-Methionine Sulfoxide [cytosol] + phosphate [cytosol]

310. D-Methionine diffusion extracellular to periplasm
   D-Methionine [extracellular space] <-> D-Methionine [periplasm]

311. D-methionine transport via ABC system, periplasmatic
   ATP [cytosol] + H2O [cytosol] + D-Methionine [periplasm] -> ADP [cytosol] + H+ [cytosol] + D-Methionine [cytosol] + phosphate [cytosol]

312. L-methionine diffusion extracellular to periplasm
   L-methionine [extracellular space] <-> L-methionine [periplasm]

313. L-methionine transport via ABC system, periplasmatic
   ATP [cytosol] + H2O [cytosol] + L-methionine [periplasm] -> ADP [cytosol] + H+ [cytosol] + L-methionine [cytosol] + phosphate [cytosol]

314. magnesium diffusion extracellular to periplasm
   magnesium [extracellular space] <-> magnesium [periplasm]

315. magnesium transport via ABC system, periplasmatic
   ATP [cytosol] + H2O [cytosol] + magnesium [periplasm] -> ADP [cytosol] + H+ [cytosol] + magnesium [cytosol] + phosphate [cytosol]

316. magnesium transport in/out via permease (no H+), periplasmatic
   magnesium [cytosol] <-> magnesium [periplasm]

317. Menaquinone Secretion/ Uptake (Menaquinone 8), periplasmatic
   Menaquinone 8 [cytosol] <-> Menaquinone 8 [periplasm]

318. Menaquinone 8 diffusion extracellular to periplasm
   Menaquinone 8 [extracellular space] <-> Menaquinone 8 [periplasm]

319. Mn2+ diffusion extracellular to periplasm
   Mn2+ [extracellular space] <-> Mn2+ [periplasm]

320. manganese transport via ABC system, periplasmatic
   ATP [cytosol] + H2O [cytosol] + Mn2+ [periplasm] -> ADP [cytosol] + H+ [cytosol] + Mn2+ [cytosol] + phosphate [cytosol]

321. manganese transport in via proton symport, periplasmatic
   H+ [periplasm] + Mn2+ [periplasm] -> H+ [cytosol] + Mn2+ [cytosol]

322. D-Mannitol diffusion extracellular to periplasm
   D-Mannitol [extracellular space] <-> D-Mannitol [periplasm]

323. mannitol transport via PEP:Pyr PTS, periplasmatic
   D-Mannitol [periplasm] + Phosphoenolpyruvate [cytosol] -> D-Mannitol 1-phosphate [cytosol] + Pyruvate [cytosol]

324. Sodium diffusion extracellular to periplasm
   Sodium [extracellular space] <-> Sodium [periplasm]

325. sodium transport out via proton antiport, periplasmatic
   H+ [periplasm] + Sodium [cytosol] -> H+ [cytosol] + Sodium [periplasm]

326. Nitrosochloramphenicol diffusion extracellular to periplasm
   Nitrosochloramphenicol [extracellular space] <-> Nitrosochloramphenicol [periplasm]

327. Transport of Ammonium ion, periplasmatic
   Ammonium [periplasm] <-> Ammonium [cytosol]

328. Ammonium diffusion extracellular to periplasm
   Ammonium [extracellular space] <-> Ammonium [periplasm]

329. nickel diffusion extracellular to periplasm
   nickel [extracellular space] <-> nickel [periplasm]

330. nickel transport via ABC system, periplasmatic
   ATP [cytosol] + H2O [cytosol] + nickel [periplasm] -> ADP [cytosol] + H+ [cytosol] + nickel [cytosol] + phosphate [cytosol]

331. NMN diffusion extracellular to periplasm
   NMN [extracellular space] <-> NMN [periplasm]

332. NMN permease, periplasmatic
   NMN [periplasm] -> NMN [cytosol]

333. Nitrite diffusion extracellular to periplasm
   Nitrite [extracellular space] <-> Nitrite [periplasm]

334. nitrite transport in via proton symport, irreversible, periplasmatic
   H+ [periplasm] + Nitrite [periplasm] -> H+ [cytosol] + Nitrite [cytosol]

335. nitrate transport in via nitrite antiport, periplasmatic
   Nitrite [cytosol] + Nitrate [periplasm] -> Nitrite [periplasm] + Nitrate [cytosol]

336. Nitrate diffusion extracellular to periplasm
   Nitrate [extracellular space] <-> Nitrate [periplasm]

337. nitrate transport in via proton symport, periplasmatic
   H+ [periplasm] + Nitrate [periplasm] -> H+ [cytosol] + Nitrate [cytosol]

338. Nitrazepam, Benzalin, Neozepam diffusion extracellular to periplasm
   Nitrazepam, Benzalin, Neozepam [extracellular space] <-> Nitrazepam, Benzalin, Neozepam [periplasm]

339. O2 transport in via diffusion, periplasmatic
   O2 [periplasm] -> O2 [cytosol]

340. O2 diffusion extracellular to periplasm
   O2 [extracellular space] <-> O2 [periplasm]

341. Oxaloacetate diffusion extracellular to periplasm, EC 5.3.2.2
   Oxaloacetate [extracellular space] <-> Oxaloacetate [periplasm]

342. Oxaloacetate transport in via proton symport reversible, periplasmatic
   H+ [periplasm] + Oxaloacetate [periplasm] <-> H+ [cytosol] + Oxaloacetate [cytosol]

343. octadecanoate (n-C18:0) diffusion extracellular to periplasm
   octadecanoate (n-C18:0) [extracellular space] <-> octadecanoate (n-C18:0) [periplasm]

344. Octadecanoate transport via proton symport, periplasmatic
   H+ [periplasm] + octadecanoate (n-C18:0) [periplasm] -> H+ [cytosol] + octadecanoate (n-C18:0) [cytosol]

345. Oxalate secretion by diffusion, periplasmatic
   oxalate(2-) [cytosol] -> oxalate(2-) [periplasm]

346. oxalate(2-) diffusion extracellular to periplasm
   oxalate(2-) [extracellular space] <-> oxalate(2-) [periplasm]

347. Lead diffusion extracellular to periplasm
   Lead [extracellular space] <-> Lead [periplasm]

348. Lead (Pb+2) ABC transporter, periplasmatic
   ATP [cytosol] + H2O [cytosol] + Lead [cytosol] -> ADP [cytosol] + H+ [cytosol] + Lead [periplasm] + phosphate [cytosol]

349. p-Cresol diffusion extracellular to periplasm
   p-Cresol [extracellular space] <-> p-Cresol [periplasm]

350. p-cresol transport via proton symport, periplasmatic
   H+ [periplasm] + p-Cresol [periplasm] <-> H+ [cytosol] + p-Cresol [cytosol]

351. Protoheme diffusion extracellular to periplasm
   Protoheme [extracellular space] <-> Protoheme [periplasm]

352. Heme transport via ABC system, periplasmatic
   ATP [cytosol] + H2O [cytosol] + Protoheme [periplasm] -> ADP [cytosol] + H+ [cytosol] + Protoheme [cytosol] + phosphate [cytosol]

353. L-phenylalanine diffusion extracellular to periplasm
   L-phenylalanine [extracellular space] <-> L-phenylalanine [periplasm]

354. L-phenylalanine transport via proton symport, periplasmatic
   H+ [periplasm] + L-phenylalanine [periplasm] -> H+ [cytosol] + L-phenylalanine [cytosol]

355. Transport of L-Phenylalanine  via Diffusion, periplasmatic
   L-phenylalanine [periplasm] <-> L-phenylalanine [cytosol]

356. Pimelate diffusion extracellular to periplasm
   Pimelate [extracellular space] <-> Pimelate [periplasm]

357. pimelate transport via diffusion, reversible, periplasmatic
   Pimelate [periplasm] <-> Pimelate [cytosol]

358. phosphate transport via ABC system, periplasmatic
   ATP [cytosol] + H2O [cytosol] + phosphate [periplasm] -> ADP [cytosol] + H+ [cytosol] + 2 phosphate [cytosol]

359. PIt6b irreversible, periplasmatic
   H+ [periplasm] + phosphate [periplasm] -> H+ [cytosol] + phosphate [cytosol]

360. PIt7ir, periplasmatic
   3 Sodium [periplasm] + phosphate [periplasm] -> 3 Sodium [cytosol] + phosphate [cytosol]

361. hydrogenphosphate diffusion extracellular to periplasm
   phosphate [extracellular space] <-> phosphate [periplasm]

362. (R)-Pantothenate diffusion extracellular to periplasm
   (R)-Pantothenate [extracellular space] <-> (R)-Pantothenate [periplasm]

363. Pantothenate sodium symporter, periplasmatic
   Sodium [periplasm] + (R)-Pantothenate [periplasm] -> Sodium [cytosol] + (R)-Pantothenate [cytosol]

364. Propionate transport via proton symport reversible, periplasmatic
   H+ [cytosol] + Propionate [cytosol] <-> H+ [periplasm] + Propionate [periplasm]

365. propionate diffusion extracellular to periplasm
   Propionate [extracellular space] <-> Propionate [periplasm]

366. Diphosphate exporter, periplasmatic
   Diphosphate [cytosol] -> Diphosphate [periplasm]

367. Diphosphate diffusion extracellular to periplasm
   Diphosphate [extracellular space] <-> Diphosphate [periplasm]

368. Phenylpropanoate diffusion extracellular to periplasm
   Phenylpropanoate [extracellular space] <-> Phenylpropanoate [periplasm]

369. 3-phenylpropionate transport via proton symport, reversible, periplasmatic
   H+ [periplasm] + Phenylpropanoate [periplasm] <-> H+ [cytosol] + Phenylpropanoate [cytosol]

370. L-proline diffusion extracellular to periplasm
   L-proline [extracellular space] <-> L-proline [periplasm]

371. Transport of Proline via Pat4, periplasmatic
   L-proline [periplasm] <-> L-proline [cytosol]

372. L-proline transport via ABC system, periplasmatic
   ATP [cytosol] + H2O [cytosol] + L-proline [periplasm] -> ADP [cytosol] + H+ [cytosol] + phosphate [cytosol] + L-proline [cytosol]

373. L proline transport in via proton symport, periplasmatic
   H+ [periplasm] + L-proline [periplasm] -> H+ [cytosol] + L-proline [cytosol]

374. Na+/Proline-L Symporter, periplasmatic
   Sodium [periplasm] + L-proline [periplasm] -> Sodium [cytosol] + L-proline [cytosol]

375. Putrescine diffusion extracellular to periplasm
   Putrescine [extracellular space] <-> Putrescine [periplasm]

376. Putrescine-ABC transport, periplasmatic, EC 3.6.3.31
   ATP [cytosol] + H2O [cytosol] + Putrescine [periplasm] -> ADP [cytosol] + H+ [cytosol] + phosphate [cytosol] + Putrescine [cytosol]

377. putrescine transport in via proton symport, periplasmatic
   H+ [periplasm] + Putrescine [periplasm] -> H+ [cytosol] + Putrescine [cytosol]

378. pyruvate diffusion extracellular to periplasm
   Pyruvate [extracellular space] <-> Pyruvate [periplasm]

379. D-ribose diffusion extracellular to periplasm
   D-ribose [extracellular space] <-> D-ribose [periplasm]

380. D-ribose transport via ABC system, periplasmatic, EC 3.6.3.17
   ATP [cytosol] + H2O [cytosol] + D-ribose [periplasm] -> ADP [cytosol] + H+ [cytosol] + phosphate [cytosol] + D-ribose [cytosol]

381. D-ribose transport out via ABC system, periplasmatic
   ATP [cytosol] + H2O [cytosol] + D-ribose [cytosol] -> ADP [cytosol] + H+ [cytosol] + phosphate [cytosol] + D-ribose [periplasm]

382. L-Rhamnose diffusion extracellular to periplasm
   L-Rhamnose [extracellular space] <-> L-Rhamnose [periplasm]

383. L-rhamnose transport via proton symport, periplasmatic
   H+ [periplasm] + L-Rhamnose [periplasm] <-> H+ [cytosol] + L-Rhamnose [cytosol]

384. Salicin diffusion extracellular to periplasm
   Salicin [extracellular space] <-> Salicin [periplasm]

385. salicin transport via PEP:Pyr PTS, periplasmatic
   Phosphoenolpyruvate [cytosol] + Salicin [periplasm] -> Pyruvate [cytosol] + Salicin 6-phosphate [cytosol]

386. D-glucitol diffusion extracellular to periplasm
   D-glucitol [extracellular space] <-> D-glucitol [periplasm]

387. D sorbitol transport via PEPPyr PTS, periplasmatic
   Phosphoenolpyruvate [cytosol] + D-glucitol [periplasm] -> Pyruvate [cytosol] + D-Sorbitol 6-phosphate [cytosol]

388. D sorbitol transport in via proton symport, periplasmatic
   H+ [periplasm] + D-glucitol [periplasm] <-> H+ [cytosol] + D-glucitol [cytosol]

389. selenite diffusion extracellular to periplasm
   selenite [extracellular space] <-> selenite [periplasm]

390. selenate diffusion extracellular to periplasm
   selenate [extracellular space] <-> selenate [periplasm]

391. D-serine diffusion extracellular to periplasm
   D-serine [extracellular space] <-> D-serine [periplasm]

392. d_Serine transport via proton symport, periplasmatic
   H+ [periplasm] + D-serine [periplasm] <-> H+ [cytosol] + D-serine [cytosol]

393. L-serine diffusion extracellular to periplasm
   L-serine [extracellular space] <-> L-serine [periplasm]

394. Major Facilitator (Mfs) Tcdb:2.A.18.8.1, periplasmatic
   H+ [periplasm] + L-serine [periplasm] -> H+ [cytosol] + L-serine [cytosol]

395. Major Facilitator (Mfs) Tcdb:2.A.1.44.1, periplasmatic
   L-serine [periplasm] <-> L-serine [cytosol]

396. Siroheme diffusion extracellular to periplasm
   Siroheme [extracellular space] <-> Siroheme [periplasm]

397. Siroheme transport via ABC system, periplasmatic
   ATP [cytosol] + H2O [cytosol] + Siroheme [periplasm] -> ADP [cytosol] + H+ [cytosol] + phosphate [cytosol] + Siroheme [cytosol]

398. sulfate diffusion extracellular to periplasm
   sulfate [extracellular space] <-> sulfate [periplasm]

399. sulfate transport via ABC system, periplasmatic, EC 3.6.3.25
   ATP [cytosol] + H2O [cytosol] + sulfate [periplasm] -> ADP [cytosol] + H+ [cytosol] + phosphate [cytosol] + sulfate [cytosol]

400. Spermidine diffusion extracellular to periplasm
   Spermidine [extracellular space] <-> Spermidine [periplasm]

401. spermidine transport via ABC system, periplasmatic, EC 3.6.3.31
   ATP [cytosol] + H2O [cytosol] + Spermidine [periplasm] -> ADP [cytosol] + H+ [cytosol] + phosphate [cytosol] + Spermidine [cytosol]

402. Sucrose diffusion extracellular to periplasm
   Sucrose [extracellular space] <-> Sucrose [periplasm]

403. sucrose transport via PEP:Pyr PTS, periplasmatic
   Phosphoenolpyruvate [cytosol] + Sucrose [periplasm] -> Pyruvate [cytosol] + Sucrose 6-phosphate [cytosol]

404. Taurine diffusion extracellular to periplasm
   Taurine [extracellular space] <-> Taurine [periplasm]

405. Taurocholate diffusion extracellular to periplasm
   taurocholate [extracellular space] <-> taurocholate [periplasm]

406. taurochenodeoxycholate diffusion extracellular to periplasm
   taurochenodeoxycholate [extracellular space] <-> taurochenodeoxycholate [periplasm]

407. Taurodeoxycholic acid diffusion extracellular to periplasm
   Taurodeoxycholic acid [extracellular space] <-> Taurodeoxycholic acid [periplasm]

408. Thiamin diffusion extracellular to periplasm
   Thiamin [extracellular space] <-> Thiamin [periplasm]

409. thiamine transport via ABC system, periplasmatic
   ATP [cytosol] + H2O [cytosol] + Thiamin [periplasm] -> ADP [cytosol] + H+ [cytosol] + phosphate [cytosol] + Thiamin [cytosol]

410. L-threonine diffusion extracellular to periplasm
   L-threonine [extracellular space] <-> L-threonine [periplasm]

411. L-threonine reversible transport via proton symport, periplasmatic
   H+ [periplasm] + L-threonine [periplasm] <-> H+ [cytosol] + L-threonine [cytosol]

412. Thymidine diffusion extracellular to periplasm
   Thymidine [extracellular space] <-> Thymidine [periplasm]

413. Thymidine Transport in via Proton Symport Reversible, periplasmatic
   H+ [periplasm] + Thymidine [periplasm] <-> H+ [cytosol] + Thymidine [cytosol]

414. Trimethylamine N-oxide diffusion extracellular to periplasm
   Trimethylamine N-oxide [extracellular space] <-> Trimethylamine N-oxide [periplasm]

415. trimethylamine diffusion extracellular to periplasm
   trimethylamine [extracellular space] <-> trimethylamine [periplasm]

416. Trehalose diffusion extracellular to periplasm
   Trehalose [extracellular space] <-> Trehalose [periplasm]

417. trehalose transport via PEP:Pyr PTS, periplasmatic, EC 2.7.1.69
   Phosphoenolpyruvate [cytosol] + Trehalose [periplasm] -> Pyruvate [cytosol] + alpha,alpha-Trehalose 6-phosphate [cytosol]

418. L-tryptophan diffusion extracellular to periplasm
   L-tryptophan [extracellular space] <-> L-tryptophan [periplasm]

419. L-tryptophan reversible transport via proton symport, periplasmatic
   H+ [periplasm] + L-tryptophan [periplasm] <-> H+ [cytosol] + L-tryptophan [cytosol]

420. thiosulfate(2-) diffusion extracellular to periplasm
   thiosulfate(2-) [extracellular space] <-> thiosulfate(2-) [periplasm]

421. thiosulfate transport via ABC system, periplasmatic, EC 3.6.3.25
   ATP [cytosol] + H2O [cytosol] + thiosulfate(2-) [periplasm] -> ADP [cytosol] + H+ [cytosol] + phosphate [cytosol] + thiosulfate(2-) [cytosol]

422. tetradecanoate (n-C14:0) diffusion extracellular to periplasm
   tetradecanoate (n-C14:0) [extracellular space] <-> tetradecanoate (n-C14:0) [periplasm]

423. Tetradecanoate transport via proton symport, periplasmatic
   H+ [periplasm] + tetradecanoate (n-C14:0) [periplasm] -> H+ [cytosol] + tetradecanoate (n-C14:0) [cytosol]

424. L-tyrosine diffusion extracellular to periplasm
   L-tyrosine [extracellular space] <-> L-tyrosine [periplasm]

425. L-tyrosine reversible transport via proton symport, periplasmatic
   H+ [periplasm] + L-tyrosine [periplasm] <-> H+ [cytosol] + L-tyrosine [cytosol]

426. uracil diffusion extracellular to periplasm
   uracil [extracellular space] <-> uracil [periplasm]

427. uracil transport in via proton symport, periplasmatic
   H+ [periplasm] + uracil [periplasm] -> H+ [cytosol] + uracil [cytosol]

428. Uridine diffusion extracellular to periplasm
   Uridine [extracellular space] <-> Uridine [periplasm]

429. Uridine Transport in via Proton Symport Reversible, periplasmatic
   H+ [periplasm] + Uridine [periplasm] <-> H+ [cytosol] + Uridine [cytosol]

430. L-valine diffusion extracellular to periplasm
   L-valine [extracellular space] <-> L-valine [periplasm]

431. L-valine transport via ABC system, periplasmatic
   ATP [cytosol] + H2O [cytosol] + L-valine [periplasm] -> ADP [cytosol] + H+ [cytosol] + phosphate [cytosol] + L-valine [cytosol]

432. L-valine reversible transport via proton symport, periplasmatic
   H+ [periplasm] + L-valine [periplasm] <-> H+ [cytosol] + L-valine [cytosol]

433. Xanthine diffusion extracellular to periplasm
   Xanthine [extracellular space] <-> Xanthine [periplasm]

434. xanthine transport in via proton symport, periplasmatic
   H+ [periplasm] + Xanthine [periplasm] -> H+ [cytosol] + Xanthine [cytosol]

435. xanthosine diffusion extracellular to periplasm
   xanthosine [extracellular space] <-> xanthosine [periplasm]

436. Xanthosine transport via proton symport (periplasm), periplasmatic
   H+ [periplasm] + xanthosine [periplasm] <-> H+ [cytosol] + xanthosine [cytosol]

437. aldehydo-D-xylose diffusion extracellular to periplasm
   aldehydo-D-xylose [extracellular space] <-> aldehydo-D-xylose [periplasm]

438. D-xylose transport via ABC system, periplasmatic
   ATP [cytosol] + H2O [cytosol] + aldehydo-D-xylose [periplasm] -> ADP [cytosol] + H+ [cytosol] + phosphate [cytosol] + aldehydo-D-xylose [cytosol]

439. D-Xylose Reversible Transport, periplasmatic
   aldehydo-D-xylose [periplasm] <-> aldehydo-D-xylose [cytosol]

440. Zinc diffusion extracellular to periplasm
   Zinc [extracellular space] <-> Zinc [periplasm]

441. zinc transport via ABC system, periplasmatic, EC 3.6.3.5
   ATP [cytosol] + H2O [cytosol] + Zinc [periplasm] -> ADP [cytosol] + H+ [cytosol] + phosphate [cytosol] + Zinc [cytosol]